Cyanoamino acid metabolism in Thermotoga naphthophila (strain ATCC BAA-489 / DSM 13996 / JCM 10882 / RKU-10)
Subsystem of Path2Models BMID000000140794, a genome-scale metabolic model of Thermotoga naphthophila (strain ATCC BAA-489 / DSM 13996 / JCM 10882 / RKU-10). It holds 7 reactions and 8 genes.
The model assigns no subsystems; reactions are grouped by the KEGG pathway of their KEGG reaction, so a group may be only a fragment of its pathway. Arrows are two-way because the pipeline did not curate directions.

1. 5,10-Methylenetetrahydrofolate:glycine hydroxymethyltransferase, EC 2.1.2.1
   (6R)-5,10-methylenetetrahydrofolate + H2O + glycine <-> L-serine + (6S)-5,6,7,8-tetrahydrofolate  (intracellular)
   Genes: Tnap_0518 or Tnap_0841 or MetaCyc_GC5O_532_MONOMER

2. RXN-5341.c, EC 3.2.1.21
   H2O + linamarin <-> beta-D-glucose + 2-hydroxy-2-methylpropanenitrile  (intracellular)
   Genes: Tnap_0602 or Tnap_0656 or Tnap_0706 or MetaCyc_GC5O_618_MONOMER

3. RXN-9674.c, EC 3.2.1.21
   beta-D-glucose + (2R)-2-hydroxy-2-methylbutanenitrile <-> lotaustralin + H2O  (intracellular)
   Genes: Tnap_0602 or Tnap_0656 or Tnap_0706 or MetaCyc_GC5O_618_MONOMER

4. RXN-9588.c, EC 3.2.1.-, 3.2.1.21
   H2O + dhurrin <-> beta-D-glucose + (S)-4-hydroxymandelonitrile  (intracellular)
   Genes: Tnap_0602 or Tnap_0656 or Tnap_0706

5. amygdalin beta-glucosidase, EC 3.2.1.117, 3.2.1.21
   H2O + (R)-amygdalin <-> (R)-prunasin + D-glucopyranose  (intracellular)
   Genes: Tnap_0602 or Tnap_0656 or Tnap_0706

6. (R)-Prunasin beta-D-glucohydrolase, EC 3.2.1.118, 3.2.1.21
   H2O + (R)-prunasin <-> mandelonitrile + D-glucopyranose  (intracellular)
   Genes: Tnap_0602 or Tnap_0656 or Tnap_0706

7. Formamide amidohydrolase, EC 3.5.1.49
   formamide + H2O <-> NH4(+) + formate  (intracellular)
   Genes: MetaCyc_GC5O_765_MONOMER